One subsystem of Path2Models BMID000000141228, a genome-scale metabolic model of Staphylococcus aureus (strain MSSA476): 6 reactions and 7 genes.
The model assigns no subsystems; reactions are grouped by the KEGG pathway of their KEGG reaction, so a group may be only a fragment of its pathway. Arrows are two-way because the pipeline did not curate directions.

1. Acetyl-CoA:acetyl-CoA C-acetyltransferase, EC 2.3.1.16, 2.3.1.9
   CoA + acetoacetyl-CoA(4-) <=> 2 acetyl-CoA(4-)  (intracellular)
   Genes: SAS0330 or SAS0534

2. R05586, EC 2.3.1.-
   CoA + 3-oxopimeloyl-CoA(5-) <=> acetyl-CoA(4-) + glutaryl-CoA(5-)  (intracellular)
   Genes: SAS2441

3. Succinyl-CoA:acetyl-CoA C-acyltransferase, EC 2.3.1.-, 2.3.1.16, 2.3.1.174
   CoA + 3-oxoadipyl-CoA(5-) <=> acetyl-CoA(4-) + succinyl-CoA(5-)  (intracellular)
   Genes: SAS0207

4. acetaldehyde:NAD+ oxidoreductase (CoA-acetylating), EC 1.2.1.10
   H(+) + NADH(2-) + acetyl-CoA(4-) <=> CoA + acetaldehyde + NAD(+)  (intracellular)
   Genes: SAS0123

5. (S)-3-Hydroxybutanoyl-CoA:NADP+ oxidoreductase, EC 1.1.1.157, 1.1.1.35
   H(+) + acetoacetyl-CoA(4-) + NADPH <=> (S)-3-hydroxybutanoyl-CoA(4-) + NADP(+)  (intracellular)
   Genes: SAS0208

6. R03966, EC 5.3.2.-, 5.3.2.6
   (3E)-2-oxohex-3-enedioate <=> (3E)-2-oxohex-3-enedioate  (intracellular)
   Genes: SAS1303

Genes: SAS0330, SAS0534, SAS2441, SAS0207, SAS1303, SAS0123, SAS0208

Subsystem: Benzoate degradation